Biosynthesis of nucleotide sugars - Bacillus megaterium WSH-002
KEGG pathway bmh01250
Organism: Bacillus megaterium WSH-002 (Prokaryotes > Bacteria > Bacilli > Priestia)
Projected from a reference pathway through KEGG orthologs, so not all of it need apply to this organism.
Class: Pathway map

UDP-Glc biosynthesis, Glc => UDP-Glc (module M00549, complete in this genome)
1. alpha-D-Glucose => alpha-D-Glucose 6-phosphate. ATP + alpha-D-Glucose <=> ADP + alpha-D-Glucose 6-phosphate (R01786, EC 2.7.1.2). Catalysed by glucokinase: glcK (BMWSH_0734).
2. alpha-D-Glucose 6-phosphate => D-Glucose 1-phosphate. D-Glucose 1-phosphate <=> alpha-D-Glucose 6-phosphate (R00959, EC 5.4.2.2). Catalysed by phosphoglucomutase: BMWSH_4109, yhxB (BMWSH_4698).
3. D-Glucose 1-phosphate => UDP-glucose. UTP + D-Glucose 1-phosphate <=> Diphosphate + UDP-glucose (R00289, EC 2.7.7.9). Catalysed by UTP--glucose-1-phosphate uridylyltransferase: galU (BMWSH_0148), yngB (BMWSH_3139), BMWSH_3719.

GDP-Man biosynthesis, Fru-6P => GDP-Man (module M01000, complete in this genome)
1. D-Fructose 6-phosphate <=> D-Mannose 6-phosphate. D-Mannose 6-phosphate <=> D-Fructose 6-phosphate (R00772, EC 5.3.1.8). Catalysed by mannose-6-phosphate isomerase: manA (BMWSH_4110).
2. D-Mannose 6-phosphate <=> D-Mannose 1-phosphate (R01818, EC 5.4.2.8). Catalysed by mannose-1-phosphate guanylyltransferase / phosphomannomutase: BMWSH_0727.
3. D-Mannose 1-phosphate => GDP-mannose. GTP + D-Mannose 1-phosphate <=> Diphosphate + GDP-mannose (R00885, EC 2.7.7.13). Catalysed by mannose-1-phosphate guanylyltransferase: manC (BMWSH_4114); mannose-1-phosphate guanylyltransferase / phosphomannomutase: BMWSH_0727.

UDP-Gal biosynthesis, Gal => UDP-Gal (module M00554, complete in this genome)
1. alpha-D-Galactose => alpha-D-Galactose 1-phosphate. ATP + alpha-D-Galactose <=> ADP + alpha-D-Galactose 1-phosphate (R01092, EC 2.7.1.6). Catalysed by galactokinase: galK (BMWSH_4567).
2. alpha-D-Galactose 1-phosphate => UDP-alpha-D-galactose. UDP-glucose + alpha-D-Galactose 1-phosphate <=> D-Glucose 1-phosphate + UDP-alpha-D-galactose (R00955, EC 2.7.7.12). Catalysed by UDPglucose--hexose-1-phosphate uridylyltransferase: galT (BMWSH_4566).

UDP-ManNAcA biosynthesis, UDP-GlcNAc => UDP-ManNAcA (module M01014, complete in this genome)
1. UDP-N-acetyl-alpha-D-glucosamine <=> UDP-N-acetyl-D-mannosamine (R00420, EC 5.1.3.14). Catalysed by UDP-N-acetylglucosamine 2-epimerase (non-hydrolysing): BMWSH_0120, wcgT (BMWSH_p10059).
2. UDP-N-acetyl-D-mannosamine => UDP-N-acetyl-D-mannosaminouronate. UDP-N-acetyl-D-mannosamine + 2 NAD+ + H2O <=> UDP-N-acetyl-D-mannosaminouronate + 2 NADH + 2 H+ (R03317, EC 1.1.1.336). Catalysed by UDP-N-acetyl-D-mannosaminuronic acid dehydrogenase: BMWSH_0149.

UDP-MurNAc biosynthesis, Fru-6P => UDP-MurNAc (module M00995, partly present)
1. D-Fructose 6-phosphate => D-Glucosamine 6-phosphate. L-Glutamine + D-Fructose 6-phosphate <=> L-Glutamate + D-Glucosamine 6-phosphate (R00768, EC 2.6.1.16). Catalysed by glutamine---fructose-6-phosphate transaminase (isomerizing): glmS (BMWSH_5036).
2. D-Glucosamine 6-phosphate => alpha-D-Glucosamine 1-phosphate. Reaction R02060. No gene is listed for this step.
3. alpha-D-Glucosamine 1-phosphate => N-Acetyl-alpha-D-glucosamine 1-phosphate. Acetyl-CoA + alpha-D-Glucosamine 1-phosphate <=> CoA + N-Acetyl-alpha-D-glucosamine 1-phosphate (R05332, EC 2.3.1.157). Catalysed by bifunctional UDP-N-acetylglucosamine pyrophosphorylase / glucosamine-1-phosphate N-acetyltransferase: gcaD (BMWSH_5161).
4. N-Acetyl-alpha-D-glucosamine 1-phosphate => UDP-N-acetyl-alpha-D-glucosamine. UTP + N-Acetyl-alpha-D-glucosamine 1-phosphate <=> Diphosphate + UDP-N-acetyl-alpha-D-glucosamine (R00416, EC 2.7.7.23). Catalysed by bifunctional UDP-N-acetylglucosamine pyrophosphorylase / glucosamine-1-phosphate N-acetyltransferase: gcaD.
5. UDP-N-acetyl-alpha-D-glucosamine => UDP-N-acetyl-3-(1-carboxyvinyl)-D-glucosamine. Phosphoenolpyruvate + UDP-N-acetyl-alpha-D-glucosamine <=> UDP-N-acetyl-3-(1-carboxyvinyl)-D-glucosamine + Orthophosphate (R00660, EC 2.5.1.7). Catalysed by UDP-N-acetylglucosamine 1-carboxyvinyltransferase: murA2 (BMWSH_0108), murAA (BMWSH_0134).
6. UDP-N-acetyl-3-(1-carboxyvinyl)-D-glucosamine => UDP-N-acetylmuramate. UDP-N-acetylmuramate + NAD+ <=> UDP-N-acetyl-3-(1-carboxyvinyl)-D-glucosamine + NADH + H+ (R03191, EC 1.3.1.98). Catalysed by UDP-N-acetylmuramate dehydrogenase: murB (BMWSH_0952). Alternatively: UDP-N-acetylmuramate + NADP+ <=> UDP-N-acetyl-3-(1-carboxyvinyl)-D-glucosamine + NADPH + H+ (R03192, EC 1.3.1.98). Catalysed by UDP-N-acetylmuramate dehydrogenase: murB.

Further reactions
* UDP-N-acetyl-alpha-D-glucosamine => UDP-2-acetamido-2,6-dideoxy-beta-L-arabino-hexos-4-ulose. UDP-N-acetyl-alpha-D-glucosamine <=> UDP-2-acetamido-2,6-dideoxy-beta-L-arabino-hexos-4-ulose + H2O (R09697, EC 4.2.1.115). Catalysed by UDP-N-acetylglucosamine 4,6-dehydratase: BMWSH_p10058.
* dTDP-4-dehydro-beta-L-rhamnose => dTDP-L-rhamnose. dTDP-L-rhamnose + NADP+ <=> dTDP-4-dehydro-beta-L-rhamnose + NADPH + H+ (R02777, EC 1.1.1.133). Catalysed by dTDP-4-dehydrorhamnose reductase: wcgU (BMWSH_p10057).
* 1,6-Anhydro-N-acetyl-beta-muramate => N-Acetylmuramic acid 6-phosphate. ATP + 1,6-Anhydro-N-acetyl-beta-muramate + H2O <=> ADP + N-Acetylmuramic acid 6-phosphate (R12755, EC 2.7.1.170). Catalysed by anhydro-N-acetylmuramic acid kinase: anmK (BMWSH_4225).
* UDP-glucose => UDP-glucuronate. UDP-glucose + H2O + 2 NAD+ <=> UDP-glucuronate + 2 NADH + 2 H+ (R00286, EC 1.1.1.22). Catalysed by UDPglucose 6-dehydrogenase: ugd (BMWSH_4111).
* UDP-glucose <=> UDP-alpha-D-galactose (R00291, EC 5.1.3.2). Catalysed by UDP-glucose 4-epimerase: galE (BMWSH_4205), BMWSH_4562, wcaG (BMWSH_p10054).
* alpha-D-Glucose 6-phosphate <=> D-Fructose 6-phosphate (R13199, EC 5.3.1.9). Catalysed by glucose-6-phosphate isomerase: pgi (BMWSH_0336).
* D-Fructose => D-Fructose 6-phosphate. ATP + D-Fructose <=> ADP + D-Fructose 6-phosphate (R00760, EC 2.7.1.4). Catalysed by fructokinase: sacK (BMWSH_3176), scrK (BMWSH_4084).

Modules complete in this genome
* UDP-Glc biosynthesis, Glc => UDP-Glc (M00549)
* UDP-Gal biosynthesis, Gal => UDP-Gal (M00554)
* UDP-ManNAcA biosynthesis, UDP-GlcNAc => UDP-ManNAcA (M01014)
* GDP-Man biosynthesis, Fru-6P => GDP-Man (M01000)
